E. coli iJR904 (bioasp/meneco-pp): genome-scale metabolic model of an organism or community that the file does not name
File 3241.sbml in the GitHub repository bioasp/meneco-pp.

The model has 970 reactions, 904 metabolites and 0 genes. Metabolites by compartment: cytosol 618, boundary 143, extraorganism 143.
The model file names no subsystems; reactions are grouped by the subsystem or pathway that their identifiers have in BiGG, VMH, KEGG or MetaCyc, so a group may be only a fragment of its pathway.

Subsystems (reactions, genes):
- Exchange/demand reaction: 124, 0
- Cofactor and Prosthetic Group Biosynthesis: 114, 0
- Alternate Carbon Metabolism: 112, 0
- Nucleotide Salvage Pathway: 84, 0
- Transport: 75, 0
- Transport, extracellular: 69, 0
- Cell Envelope Biosynthesis: 48, 0
- Arginine and proline metabolism: 40, 0
- Oxidative Phosphorylation: 37, 0
- Membrane Lipid Metabolism: 20, 0
- Purine and Pyrimidine Biosynthesis: 18, 0
- Lipopolysaccharide Biosynthesis / Recycling: 18, 0
- Reactions with no subsystem: 15, 0
- Tyrosine, Tryptophan, and Phenylalanine Metabolism: 15, 0
- Citric Acid Cycle: 12, 0
- Glycolysis / Gluconeogenesis: 12, 0
- Valine, leucine, and isoleucine metabolism: 11, 0
- Threonine and Lysine Metabolism: 11, 0
- Histidine metabolism: 9, 0
- Exchange and demand reactions: 9, 0
- Methionine Metabolism: 8, 0
- Pentose phosphate pathway: 8, 0
- Pyruvate metabolism: 7, 0
- Cysteine Metabolism: 7, 0
- Alanine and Aspartate Metabolism: 7, 0
- Putative Transporters: 7, 0
- Folate Metabolism: 7, 0
- Anaplerotic Reactions: 6, 0
- Glycine and Serine Metabolism: 6, 0
- Glutamate metabolism: 4, 0
- Glyoxylate Metabolism: 4, 0
- Glycerophospholipid metabolism: 4, 0
- ATP-driven transport: 3, 0
- Methylglyoxal Metabolism: 3, 0
- Nitrogen metabolism: 2, 0
- ROS Detoxification: 2, 0
- Fatty Acid Metabolism: 2, 0
- Glycine, serine, alanine, and threonine metabolism: 2, 0
- Alternate Carbon: 1, 0
- Methionine and cysteine metabolism: 1, 0
- Purine catabolism: 1, 0
- Purine metabolism: 1, 0
- ARG transport: 1, 0
- Biomass and maintenance functions: 1, 0
- Alternate Carbon and Nitrogen source, Amines and Polyamines Metabolism: 1, 0
- Sulfite metabolism: 1, 0
- Secondary transporters: 1, 0
- Heme synthesis: 1, 0
- Galactose metabolism: 1, 0
- Butanoate metabolism: 1, 0
- Energy Metabolism: 1, 0
- Ubiquinone and other terpenoid-quinone biosynthesis: 1, 0
- Polyprenyl Metabolism: 1, 0
- Propanoate metabolism: 1, 0
- Oxidoreduction of electron transfer metabolites: 1, 0
- ORN transport: 1, 0
- Vitamin B6 metabolism: 1, 0
- Phenylalanine metabolism: 1, 0
- Peptidoglycan Metabolism: 1, 0
- Purine synthesis: 1, 0
- Fructose and mannose metabolism: 1, 0
- PEP-dependent transporter: 1, 0
- Selenoamino acid metabolism: 1, 0
- FUM transport: 1, 0
- Thiamine metabolism: 1, 0
- Glyoxylate and dicarboxylate metabolism: 1, 0